Cardiolipin Biosynthesis CL(18:2(9Z,12Z)/18:1(11Z)/18:2(9Z,12Z)/22:5(7Z,10Z,13Z,16Z,19Z)) (SMP0071240, PW072256)

Organism: Mus musculus
Category: Metabolic
Propagated by homology from PW030221

Summary:
Cardiolipin (CL) is an important component of the inner mitochondrial membrane where it constitutes about 20% of the total lipid composition. It is essential for the optimal function of numerous enzymes that are involved in mitochondrial energy metabolism (Wikipedia). Cardiolipin biosynthesis occurs mainly in the mitochondria, but there also exists an alternative synthesis route for CDP-diacylglycerol that takes place in the endoplasmic reticulum. This second route may supplement this pathway. All membrane-localized enzymes are coloured dark green in the image. First, dihydroxyacetone phosphate (or glycerone phosphate) from glycolysis is used by the cytosolic enzyme glycerol-3-phosphate dehydrogenase [NAD(+)] to synthesize sn-glycerol 3-phosphate. Second, the mitochondrial outer membrane enzyme glycerol-3-phosphate acyltransferase esterifies an acyl-group to the sn-1 position of sn-glycerol 3-phosphate to form 1-acyl-sn-glycerol 3-phosphate (lysophosphatidic acid or LPA). Third, the enzyme 1-acyl-sn-glycerol-3-phosphate acyltransferase converts LPA into phosphatidic acid (PA or 1,2-diacyl-sn-glycerol 3-phosphate) by esterifying an acyl-group to the sn-2 position of the glycerol backbone. PA is then transferred to the inner mitochondrial membrane to continue cardiolipin synthesis. Fourth, magnesium-dependent phosphatidate cytidylyltransferase catalyzes the conversion of PA into CDP-diacylglycerol. Fifth, CDP-diacylglycerol--glycerol-3-phosphate 3-phosphatidyltransferase synthesizes phosphatidylglycerophosphate (PGP). Sixth, phosphatidylglycerophosphatase and protein-tyrosine phosphatase dephosphorylates PGP to form phosphatidylglycerol (PG). Last, cardiolipin synthase catalyzes the synthesis of cardiolipin by transferring a phosphatidyl group from a second CDP-diacylglycerol to PG. It requires a divalent metal cation cofactor.

Steps:
1. NADH + Dihydroxyacetone phosphate + Hydrogen Ion => NAD + Glycerol 3-phosphate; catalyst: Glycerol-3-phosphate dehydrogenase [NAD(+)], cytoplasmic (Gpd1)
2. Linoleoyl-CoA + Glycerol 3-phosphate => Coenzyme A + LPA(18:2(9Z,12Z)/0:0); catalyst: Glycerol-3-phosphate acyltransferase 1, mitochondrial (Gpam)
3. LPA(18:2(9Z,12Z)/0:0) + cis-Vaccenoyl-CoA => Coenzyme A + PA(18:2(9Z,12Z)/18:1(11Z)); catalyst: 1-acyl-sn-glycerol-3-phosphate acyltransferase epsilon (Agpat5)
4. Transport: PA(18:2(9Z,12Z)/18:1(11Z)) [Mitochondrial Outer Membrane] => PA(18:2(9Z,12Z)/18:1(11Z)) [Mitochondrial Inner Membrane]
5. Cytidine triphosphate + PA(18:2(9Z,12Z)/18:1(11Z)) => CDP-DG(18:2(9Z,12Z)/18:1(11Z)) + Pyrophosphate; catalyst: Phosphatidate cytidylyltransferase 2 (Cds2); EC 2.7.7.41
6. CDP-DG(18:2(9Z,12Z)/18:1(11Z)) + Glycerol 3-phosphate => Cytidine monophosphate + PGP(18:2(9Z,12Z)/18:1(11Z)); catalyst: CDP-diacylglycerol--glycerol-3-phosphate 3-phosphatidyltransferase, mitochondrial (Pgs1); EC 2.7.8.5
7. Water + PGP(18:2(9Z,12Z)/18:1(11Z)) => PG(18:2(9Z,12Z)/18:1(11Z)) + Phosphate; catalyst: Phosphatidylglycerophosphatase and protein-tyrosine phosphatase 1 (Ptpmt1)
8. PG(18:2(9Z,12Z)/18:1(11Z)) + CDP-DG(18:2(9Z,12Z)/22:5(7Z,10Z,13Z,16Z,19Z)) => Cytidine monophosphate + CL(18:2(9Z,12Z)/18:1(11Z)/18:2(9Z,12Z)/22:5(7Z,10Z,13Z,16Z,19Z)); catalyst: Cardiolipin synthase (CMP-forming) (Crls1)

Linked pathways:
Glycolysis via Dihydroxyacetone phosphate

Proteins:
Glycerol-3-phosphate acyltransferase 1, mitochondrial (Gpam, Q61586); Phosphatidylglycerophosphatase and protein-tyrosine phosphatase 1 (Ptpmt1, Q66GT5); CDP-diacylglycerol--glycerol-3-phosphate 3-phosphatidyltransferase, mitochondrial (Pgs1, Q8BHF7); Phosphatidate cytidylyltransferase 2 (Cds2, Q99L43); 1-acyl-sn-glycerol-3-phosphate acyltransferase epsilon (Agpat5, Q9D1E8); Cardiolipin synthase (CMP-forming) (Crls1, Q80ZM8); Glycerol-3-phosphate dehydrogenase [NAD(+)], cytoplasmic (Gpd1, P13707)

Metabolites:
CDP-DG(18:2(9Z,12Z)/18:1(11Z)); CDP-DG(18:2(9Z,12Z)/22:5(7Z,10Z,13Z,16Z,19Z)); CL(18:2(9Z,12Z)/18:1(11Z)/18:2(9Z,12Z)/22:5(7Z,10Z,13Z,16Z,19Z)); Coenzyme A; Cytidine monophosphate; Cytidine triphosphate; Dihydroxyacetone phosphate; Glycerol 3-phosphate; Hydrogen Ion; LPA(18:2(9Z,12Z)/0:0); Linoleoyl-CoA; NAD; NADH; PA(18:2(9Z,12Z)/18:1(11Z)); PG(18:2(9Z,12Z)/18:1(11Z)); PGP(18:2(9Z,12Z)/18:1(11Z)); Phosphate; Pyrophosphate; Water; cis-Vaccenoyl-CoA

References:
PMID 22409430